Andres (Talon-Jost/SynCom): aerobic respiration III (alternative oxidase pathway)
Organism: an organism or community that the file does not name
19 reactions and 16 genes.

- H+ + NADH + Menaquinone 7 -> NAD + mql7 in the cytosol. quinone reductase (EC 7.1.1.2, 1.6.5.3), encoded by gnl_DSMZ_unitig_0_quiver_consensus_2986141_2986689 or gnl_DSMZ_unitig_0_quiver_consensus_3952856_3951294.
- H+ + NADH + Q -> NAD + QH2 in the cytosol. NADH:ubiquinone oxidoreductase (EC 1.6.5.9), encoded by ((gnl_DSMZ_unitig_0_quiver_consensus_410664_409357 or gnl_DSMZ_unitig_0_quiver_consensus_4528295_4529605) and gnl_DSMZ_unitig_0_quiver_consensus_4525238_4525909 and gnl_DSMZ_unitig_0_quiver_consensus_4526029_4527762 and gnl_DSMZ_unitig_0_quiver_consensus_4527786_4528259 and gnl_DSMZ_unitig_0_quiver_consensus_4529774_4532485 and gnl_DSMZ_unitig_0_quiver_consensus_4532485_4533471 and gnl_DSMZ_unitig_0_quiver_consensus_4533516_4534049 and gnl_DSMZ_unitig_0_quiver_consensus_4534872_4536683 and gnl_DSMZ_unitig_0_quiver_consensus_4536765_4538276 and gnl_DSMZ_unitig_0_quiver_consensus_4538389_4539747) or gnl_DSMZ_unitig_0_quiver_consensus_3952856_3951294.
- 5 H+ [cytosol] + NADH [cytosol] + Ubiquinone-8 [cytosol] <-> NAD [cytosol] + 4 H+ [extracellular space] + Ubiquinol-8 [cytosol]. NADH dehydrogenase (ubiquinone-8 & 3 protons) (periplasm) (EC 7.1.1.2, 1.6.5.3), encoded by gnl_DSMZ_unitig_0_quiver_consensus_3952856_3951294.
- H+ + NADH + Ubiquinone-8 -> NAD + Ubiquinol-8 in the cytosol. dihydronicotinamide adenine dinucleotide-coenzyme Q reductase (EC 7.1.1.2, 1.6.5.3), encoded by gnl_DSMZ_unitig_0_quiver_consensus_3952856_3951294.
- H+ + NADH + Ubiquinone-6 -> NAD + Ubiquinol-6 in the cytosol. Complex I dehydrogenase (EC 7.1.1.2, 1.6.5.3), encoded by gnl_DSMZ_unitig_0_quiver_consensus_3952856_3951294.
- 5 H+ [cytosol] + NADH [cytosol] + Menaquinone 7 [cytosol] -> NAD [cytosol] + 4 H+ [extracellular space] + mql7 [cytosol]. NADH dehydrogenase (menaquinone-7 & 4 protons) (EC 7.1.1.2, 1.6.5.3), encoded by gnl_DSMZ_unitig_0_quiver_consensus_3952856_3951294.
- 5 H+ [cytosol] + NADH [cytosol] + methylmenaquinone 7 [cytosol] <-> NAD [cytosol] + 4 H+ [extracellular space] + methymenaquinol 7 [cytosol]. NADH dehydrogenase (methylmenaquinone-7 & 4 protons) (EC 7.1.1.2, 1.6.5.3), encoded by gnl_DSMZ_unitig_0_quiver_consensus_3952856_3951294.
- Fumarate + Menaquinol 8 -> Succinate + Menaquinone 8 in the cytosol. fumarate reductase (EC 1.3.5.1), encoded by gnl_DSMZ_unitig_0_quiver_consensus_1882516_1882881 or gnl_DSMZ_unitig_0_quiver_consensus_1882894_1884657 or gnl_DSMZ_unitig_0_quiver_consensus_1884676_1885365.
- Succinate + Ubiquinone-8 -> Fumarate + Ubiquinol-8 in the cytosol. fumarate reductase complex (i.e. FRD, involved in anaerobic respiration, repressed in aerobic respiration) (EC 1.3.5.1), encoded by gnl_DSMZ_unitig_0_quiver_consensus_1882516_1882881 or gnl_DSMZ_unitig_0_quiver_consensus_1882894_1884657 or gnl_DSMZ_unitig_0_quiver_consensus_1884676_1885365.
- Fumarate + 2-Demethylmenaquinol 8 -> Succinate + 2-Demethylmenaquinone 8 in the cytosol. fumarate reductase (EC 1.3.5.1), encoded by gnl_DSMZ_unitig_0_quiver_consensus_1882516_1882881 or gnl_DSMZ_unitig_0_quiver_consensus_1882894_1884657 or gnl_DSMZ_unitig_0_quiver_consensus_1884676_1885365.
- Succinate + Ubiquinone-6 -> Fumarate + Ubiquinol-6 in the cytosol. Succinic dehydrogenase (EC 1.3.5.1), encoded by gnl_DSMZ_unitig_0_quiver_consensus_1882516_1882881 or gnl_DSMZ_unitig_0_quiver_consensus_1882894_1884657 or gnl_DSMZ_unitig_0_quiver_consensus_1884676_1885365.
- Fumarate [cytosol] + mql7 [extracellular space] <-> Succinate [cytosol] + Menaquinone 7 [extracellular space]. succinate dehydrogenase (menaquinol 7:0 proton) (EC 1.3.5.1), encoded by gnl_DSMZ_unitig_0_quiver_consensus_1882516_1882881 or gnl_DSMZ_unitig_0_quiver_consensus_1882894_1884657 or gnl_DSMZ_unitig_0_quiver_consensus_1884676_1885365.
- Fumarate [cytosol] + methymenaquinol 7 [extracellular space] -> Succinate [cytosol] + methylmenaquinone 7 [extracellular space]. succinate dehydrogenase (methylmenaquinol 7: 0proton) (EC 1.3.5.1), encoded by gnl_DSMZ_unitig_0_quiver_consensus_1882516_1882881 or gnl_DSMZ_unitig_0_quiver_consensus_1882894_1884657 or gnl_DSMZ_unitig_0_quiver_consensus_1884676_1885365.
- H+ + NADH + 2-Demethylmenaquinone 8 -> NAD + 2-Demethylmenaquinol 8 in the cytosol. quinone reductase (EC 7.1.1.2, 1.6.5.3), encoded by gnl_DSMZ_unitig_0_quiver_consensus_2986141_2986689 or gnl_DSMZ_unitig_0_quiver_consensus_3952856_3951294.
- NAD [cytosol] + 3 H+ [extracellular space] + 2-Demethylmenaquinol 8 [cytosol] -> 4 H+ [cytosol] + NADH [cytosol] + 2-Demethylmenaquinone 8 [cytosol]. NADH dehydrogenase (demethylmenaquinone-8 & 3 protons) (periplasm) (EC 7.1.1.2, 1.6.5.3), encoded by gnl_DSMZ_unitig_0_quiver_consensus_3952856_3951294.
- 3.8 H+ [cytosol] + NADH [cytosol] + 2-Demethylmenaquinone 8 [cytosol] -> NAD [cytosol] + 2.8 H+ [extracellular space] + 2-Demethylmenaquinol 8 [cytosol]. NADH dehydrogenase (demethylmenaquinone-8 & 2.8 protons) (EC 7.1.1.2, 1.6.5.3), encoded by gnl_DSMZ_unitig_0_quiver_consensus_3952856_3951294.
- H+ + NADH + Menaquinone 8 -> NAD + Menaquinol 8 in the cytosol. NADH dehydrogenase (menaquinone-8 & 0 protons) (EC 7.1.1.2, 1.6.5.3), encoded by gnl_DSMZ_unitig_0_quiver_consensus_3952856_3951294.
- NAD [cytosol] + 3 H+ [extracellular space] + Menaquinol 8 [cytosol] -> 4 H+ [cytosol] + NADH [cytosol] + Menaquinone 8 [cytosol]. NADH dehydrogenase (menaquinone-8 & 3 protons) (periplasm) (EC 7.1.1.2, 1.6.5.3), encoded by gnl_DSMZ_unitig_0_quiver_consensus_3952856_3951294.
- 3 H+ [cytosol] + NADH [cytosol] + Menaquinone 8 [cytosol] -> NAD [cytosol] + 2 H+ [extracellular space] + Menaquinol 8 [cytosol]. NADH dehydrogenase (menaquinone-8 & 2 protons) (EC 7.1.1.2, 1.6.5.3), encoded by gnl_DSMZ_unitig_0_quiver_consensus_3952856_3951294.